Cardiolipin Biosynthesis CL(18:2(9Z,12Z)/20:3(11Z,14Z,17Z)/20:5(5Z,8Z,11Z,14Z,17Z)/16:1(9Z)) (PW338166)

Organism: Mus musculus
Category: Metabolic
Propagated by homology from PW249928

Description:
Cardiolipin (CL) is an important component of the inner mitochondrial membrane where it constitutes about 20% of the total lipid composition. It is essential for the optimal function of numerous enzymes that are involved in mitochondrial energy metabolism (Wikipedia). Cardiolipin biosynthesis occurs mainly in the mitochondria, but there also exists an alternative synthesis route for CDP-diacylglycerol that takes place in the endoplasmic reticulum. This second route may supplement this pathway. All membrane-localized enzymes are coloured dark green in the image. First, dihydroxyacetone phosphate (or glycerone phosphate) from glycolysis is used by the cytosolic enzyme glycerol-3-phosphate dehydrogenase [NAD(+)] to synthesize sn-glycerol 3-phosphate. Second, the mitochondrial outer membrane enzyme glycerol-3-phosphate acyltransferase esterifies an acyl-group to the sn-1 position of sn-glycerol 3-phosphate to form 1-acyl-sn-glycerol 3-phosphate (lysophosphatidic acid or LPA). Third, the enzyme 1-acyl-sn-glycerol-3-phosphate acyltransferase converts LPA into phosphatidic acid (PA or 1,2-diacyl-sn-glycerol 3-phosphate) by esterifying an acyl-group to the sn-2 position of the glycerol backbone. PA is then transferred to the inner mitochondrial membrane to continue cardiolipin synthesis. Fourth, magnesium-dependent phosphatidate cytidylyltransferase catalyzes the conversion of PA into CDP-diacylglycerol. Fifth, CDP-diacylglycerol--glycerol-3-phosphate 3-phosphatidyltransferase synthesizes phosphatidylglycerophosphate (PGP). Sixth, phosphatidylglycerophosphatase and protein-tyrosine phosphatase dephosphorylates PGP to form phosphatidylglycerol (PG). Last, cardiolipin synthase catalyzes the synthesis of cardiolipin by transferring a phosphatidyl group from a second CDP-diacylglycerol to PG. It requires a divalent metal cation cofactor.

Reactions among these elements:
1. Dihydroxyacetone phosphate + NADH => Glycerol 3-phosphate + NAD; enzyme: Glycerol-3-phosphate dehydrogenase [NAD(+)], cytoplasmic (Gpd1)
2. Linoleoyl-CoA + Glycerol 3-phosphate => Coenzyme A + LysoPA(18:2(9Z,12Z)/0:0); enzyme: Glycerol-3-phosphate acyltransferase (Gpam), glycerol-3-phosphate acyltransferase

Proteins:
Glycerol-3-phosphate dehydrogenase [NAD(+)], cytoplasmic (Gpd1, P13707); Glycerol-3-phosphate dehydrogenase [NAD(+)], cytoplasmic (Gpd1, Q5DTS5); 1-Acyl-sn-glycerol-3-phosphate acyltransferase epsilon (Agpat5, Q9D1E8); 1-acyl-sn-glycerol-3-phosphate acyltransferase epsilon (Agpat5, Q8CGN6); Phosphatidate cytidylyltransferase 2 (Cds2, Q99L43); Phosphatidate cytidylyltransferase 2 (Cds2, Q6NSU1); CDP-diacylglycerol--glycerol-3-phosphate 3-phosphatidyltransferase, mitochondrial (Pgs1, Q8BHF7); CDP-diacylglycerol--glycerol-3-phosphate 3-phosphatidyltransferase, mitochondrial (Pgs1, Q8R4R7); Phosphatidylglycerophosphatase and protein-tyrosine phosphatase 1 (Ptpmt1, Q66GT5); Phosphatidylglycerophosphatase and protein-tyrosine phosphatase 1 (Ptpmt1, Q9D622); Glycerol-3-phosphate acyltransferase; Cardiolipin synthase

Genes in the diagram:
Gpam, Crls1

Metabolites:
Coenzyme A; Cytidine monophosphate; Cytidine triphosphate; Dihydroxyacetone phosphate; Eicosatrienoyl-CoA; Glycerol 3-phosphate; Hydrogen Ion; Linoleoyl-CoA; LysoPA(18:2(9Z,12Z)/0:0); NAD; NADH; PG(16:0/16:0); Phosphate; Pyrophosphate; Water